One subsystem of SRR9220310.asm1 (Gibbons-Lab/2021_microbiome_course_data), a genome-scale metabolic model of an organism or community that the file does not name: 5 reactions.
The model file names no subsystems; reactions are grouped by the subsystem or pathway that their identifiers have in BiGG, VMH, KEGG or MetaCyc, so a group may be only a fragment of its pathway.

1. Dihydroneopterin aldolase
   Dihydroneopterin => 2 Amino 4 hydroxy 6 hydroxymethyl 7 8 dihydropteridine + Glycolaldehyde  (cytosol)

2. Dihydropteroate synthase
   2 Amino 4 hydroxy 6 hydroxymethyl 7 8 dihydropteridine + 4-Aminobenzoate => Dihydropteroate + H2O  (cytosol)

3. 5,6,7,8-Tetrahydrofolate:NAD+ oxidoreductase, EC 1.5.1.3
   Folate + 2 H+ + 2 NADH => 2 NAD+ + 5,6,7,8-Tetrahydrofolate  (cytosol)

4. 5,6,7,8-Tetrahydrofolate:NADP+ oxidoreductase, EC 1.5.1.3
   Folate + 2 H+ + 2 NADPH => 2 NADP+ + 5,6,7,8-Tetrahydrofolate  (cytosol)

5. PABB, EC 2.6.1.85
   Chorismate + Ammonium => 4-amino-4-deoxychorismate + H2O  (cytosol)

Subsystem: Folate biosynthesis